pentose phosphate pathway (non-oxidative branch) in an organism or community that the file does not name
Subsystem of miBC2022_Anaerocaecibacter_muris_CLA_AA_M11-draft (thh32/MiMiC2), a genome-scale metabolic model of an organism or community that the file does not name. It holds 14 reactions and 2 genes.

- L-ribulose-5-phosphate ⇌ L-Xylulose 5-phosphate in the cytosol. Ribulose Phosphate 3 Epimerase (EC 5.1.3.1), encoded by NODE_5_length_175385_cov_428.275281_60993_61625.
- ribose-5-phosphate ⇌ D-Ribulose5-phosphate in the cytosol. D-ribose-5-phosphate aldose-ketose-isomerase (EC 5.3.1.6), no gene assigned.
- D-Ribulose5-phosphate ⇌ D-Xylulose5-phosphate in the cytosol. D-Ribulose-5-phosphate 3-epimerase (EC 5.1.3.1), encoded by NODE_5_length_175385_cov_428.275281_60993_61625.
- D-fructose-6-phosphate + Glyceraldehyde3-phosphate ⇌ D-Xylulose5-phosphate + D-Erythrose4-phosphate in the cytosol. D-Fructose 6-phosphate:D-glyceraldehyde-3-phosphate glycolaldehyde transferase (EC 2.2.1.1), encoded by NODE_1_length_400106_cov_444.264081_167497_169449.
- Glyceraldehyde3-phosphate + Sedoheptulose7-phosphate ⇌ ribose-5-phosphate + D-Xylulose5-phosphate in the cytosol. Sedoheptulose-7-phosphate:D-glyceraldehyde-3-phosphate glycolaldehyde transferase (EC 2.2.1.1), encoded by NODE_1_length_400106_cov_444.264081_167497_169449.
- ribose-5-phosphate + Aminofructose 6-phosphate ⇌ Sedoheptulose7-phosphate + Iminoerythrose 4-phosphate in the cytosol. sedoheptulose-7-phosphate:D-glyceraldehyde-3-phosphate glycolaldehydetransferase (EC 2.2.1.1), encoded by NODE_1_length_400106_cov_444.264081_167497_169449.
- Glyceraldehyde3-phosphate + Sedoheptulose7-phosphate ⇌ D-fructose-6-phosphate + D-Erythrose4-phosphate in the cytosol. sedoheptulose-7-phosphate:D-glyceraldehyde-3-phosphate glyceronetransferase (EC 2.2.1.2), no gene assigned.
- Glyceraldehyde3-phosphate + 6-O-phosphonato-beta-D-fructofuranose ⇌ D-Xylulose5-phosphate + D-Erythrose4-phosphate in the cytosol. beta-D-Fructose 6-phosphate:D-glyceraldehyde-3-phosphate glycolaldehyde transferase (EC 2.2.1.1), encoded by NODE_1_length_400106_cov_444.264081_167497_169449.
- TPP + D-Xylulose5-phosphate ⇌ Glyceraldehyde3-phosphate + 2-(1,2-Dihydroxyethyl)-TPP in the cytosol. D-xylulose-5-phosphate:thiamin diphosphate glycolaldehydetransferase (EC 2.2.1.1), encoded by NODE_1_length_400106_cov_444.264081_167497_169449.
- Glyceraldehyde3-phosphate + Sedoheptulose7-phosphate ⇌ D-Xylulose5-phosphate + alpha-D-Ribose 5-phosphate in the cytosol. Sedoheptulose-7-phosphate:D-glyceraldehyde-3-phosphate glycolaldehyde transferase (EC 2.2.1.1), encoded by NODE_1_length_400106_cov_444.264081_167497_169449.
- alpha-D-Ribose 5-phosphate ⇌ D-Ribulose5-phosphate in the cytosol. D-ribose-5-phosphate aldose-ketose-isomerase (EC 5.3.1.6), no gene assigned.
- Aminofructose 6-phosphate + alpha-D-Ribose 5-phosphate ⇌ Sedoheptulose7-phosphate + Iminoerythrose 4-phosphate in the cytosol. sedoheptulose-7-phosphate:D-glyceraldehyde-3-phosphate glycolaldehydetransferase (EC 2.2.1.1), encoded by NODE_1_length_400106_cov_444.264081_167497_169449.
- TPP + Sedoheptulose7-phosphate ⇌ ribose-5-phosphate + 2-(1,2-Dihydroxyethyl)-TPP in the cytosol. D-Sedoheptulose-7-phosphate:thiamin diphosphate glycolaldehydetransferase (EC 2.2.1.1), encoded by NODE_1_length_400106_cov_444.264081_167497_169449.
- TPP + Sedoheptulose7-phosphate ⇌ 2-(1,2-Dihydroxyethyl)-TPP + alpha-D-Ribose 5-phosphate in the cytosol. D-Sedoheptulose-7-phosphate:thiamin diphosphate glycolaldehydetransferase (EC 2.2.1.1), encoded by NODE_1_length_400106_cov_444.264081_167497_169449.